Clostridium difficile 630 (csbl/Jenior_CdifficileGENRE_2021): Terpenoid backbone biosynthesis
Organism: Clostridioides difficile 630
9 reactions and 8 genes.
The model file names no subsystems; reactions are grouped by the subsystem or pathway that their identifiers have in BiGG, VMH, KEGG or MetaCyc, so a group may be only a fragment of its pathway.

1. 1-Deoxy-D-xylulose-5-phosphate isomeroreductase, EC 1.1.1.267
   NADP + 2-C-methyl-D-erythritol4-phosphate <=> NADPH + H+ + 1-deoxy-D-xylulose5-phosphate  (cytosol)
   Genes: 272563.8.peg.2243

2. (E)-4-hydroxy-3-methylbut-2-en-1-yl diphosphate reductase, EC 1.17.1.2
   NADH + H+ + 1-Hydroxy-2-methyl-2-butenyl 4-diphosphate => H2O + NAD + DMAPP  (cytosol)
   Genes: 272563.8.peg.1908

3. Geranyl-diphosphate synthase, EC 2.5.1.1
   Isopentenyldiphosphate + DMAPP <=> PPi + H+ + Geranyldiphosphate  (cytosol)
   Genes: 272563.8.peg.1264

4. Geranyl-diphosphate:isopentenyl-diphosphate geranyltrans-transferase, EC 2.5.1.10
   Isopentenyldiphosphate + Geranyldiphosphate <=> PPi + H+ + Farnesyldiphosphate  (cytosol)
   Genes: 272563.8.peg.1264 or 272563.8.peg.1264

5. Undecaprenyl diphosphate synthase, EC 2.5.1.31
   8 Isopentenyldiphosphate + Farnesyldiphosphate <=> 8 PPi + 8 H+ + Bactoprenyl diphosphate  (cytosol)
   Genes: 272563.8.peg.2248 or 272563.8.peg.2889

6. isopentenyl-diphosphate:NAD+ oxidoreductase, EC 1.17.1.2
   NADH + H+ + 1-Hydroxy-2-methyl-2-butenyl 4-diphosphate => H2O + NAD + Isopentenyldiphosphate  (cytosol)
   Genes: 272563.8.peg.1908

7. CTP: 2-C-Methyl-D-erythritol 4-phosphate cytidylyltransferase, EC 2.7.7.60
   CTP + 2-C-methyl-D-erythritol4-phosphate <=> PPi + 4--cytidine5-diphospho-2-C-methyl-D-erythritol  (cytosol)
   Genes: 272563.8.peg.56

8. ATP:4-(Cytidine 5'-diphospho)-2-C-methyl-D-erythritol 2-phosphotransferase, EC 2.7.1.148
   ATP + 4--cytidine5-diphospho-2-C-methyl-D-erythritol => ADP + H+ + 2-phospho-4--cytidine5-diphospho-2-C-methyl-D-erythritol  (cytosol)
   Genes: 272563.8.peg.3736

9. 2-Phospho-4-(cytidine 5'-diphospho)-2-C-methyl-D-erythritol CMP-lyase (cyclizing), EC 4.6.1.12
   2-phospho-4--cytidine5-diphospho-2-C-methyl-D-erythritol <=> CMP + 2-C-methyl-D-erythritol2-4-cyclodiphosphate  (cytosol)
   Genes: 272563.8.peg.57